# Cardiolipin Biosynthesis CL(8:0/11:0/a-13:0/i-13:0) (SMP0670815)

Organism: Rattus norvegicus
Category: Metabolite Pathway / Metabolic
Propagated by homology from SMP0228558

## Summary
Cardiolipin (CL) is an important component of the inner mitochondrial membrane where it constitutes about 20% of the total lipid composition. It is essential for the optimal function of numerous enzymes that are involved in mitochondrial energy metabolism (Wikipedia). Cardiolipin biosynthesis occurs mainly in the mitochondria, but there also exists an alternative synthesis route for CDP-diacylglycerol that takes place in the endoplasmic reticulum. This second route may supplement this pathway. All membrane-localized enzymes are coloured dark green in the image. First, dihydroxyacetone phosphate (or glycerone phosphate) from glycolysis is used by the cytosolic enzyme glycerol-3-phosphate dehydrogenase [NAD(+)] to synthesize sn-glycerol 3-phosphate. Second, the mitochondrial outer membrane enzyme glycerol-3-phosphate acyltransferase esterifies an acyl-group to the sn-1 position of sn-glycerol 3-phosphate to form 1-acyl-sn-glycerol 3-phosphate (lysophosphatidic acid or LPA). Third, the enzyme 1-acyl-sn-glycerol-3-phosphate acyltransferase converts LPA into phosphatidic acid (PA or 1,2-diacyl-sn-glycerol 3-phosphate) by esterifying an acyl-group to the sn-2 position of the glycerol backbone. PA is then transferred to the inner mitochondrial membrane to continue cardiolipin synthesis. Fourth, magnesium-dependent phosphatidate cytidylyltransferase catalyzes the conversion of PA into CDP-diacylglycerol. Fifth, CDP-diacylglycerol--glycerol-3-phosphate 3-phosphatidyltransferase synthesizes phosphatidylglycerophosphate (PGP). Sixth, phosphatidylglycerophosphatase and protein-tyrosine phosphatase dephosphorylates PGP to form phosphatidylglycerol (PG). Last, cardiolipin synthase catalyzes the synthesis of cardiolipin by transferring a phosphatidyl group from a second CDP-diacylglycerol to PG. It requires a divalent metal cation cofactor.

## References
PMID 15057822, PMID 22673903, PMID 15489334, PMID 15632090